One subsystem of output_orthofinder_from_ec042 (PaulineGHG/aucomana), a genome-scale metabolic model of an organism or community that the file does not name: 3 reactions and 4 genes.

- 4-amino-2-methyl-5-(phosphooxymethyl)pyrimidine + ATP => 4-amino-2-methyl-5-(diphosphooxymethyl)pyrimidine + ADP in the cytosol. phosphomethylpyrimidine kinase, encoded by EcHS_A2239.
- 4-methyl-5-(2-phosphooxyethyl)thiazole + 4-amino-2-methyl-5-(diphosphooxymethyl)pyrimidine + H+ => thiamine phosphate + diphosphate in the cytosol. thiamine-phosphate pyrophosphorylase, encoded by EcHS_A4227.
- ATP + 5-(2-hydroxyethyl)-4-methylthiazole => H+ + ADP + 4-methyl-5-(2-phosphooxyethyl)thiazole in the cytosol. 4-methyl-5(b-hydroxyethyl)-thiazole monophosphate biosynthesis protein, encoded by (EcHS_A0496) or (EcHS_A2240).

Subsystem: thiamine formation from pyrithiamine and oxythiamine (yeast)